MAG4 (Sahak212/metabolic_models): TCA cycle VI (Helicobacter)
Organism: an organism or community that the file does not name
22 reactions and 6 genes.

reaction | equation | compartment | EC | gene rule | PMID
rxn00256_c0: acetyl-CoA:oxaloacetate C-acetyltransferase (thioester-hydrolysing) | H2O + Oxaloacetate + Acetyl-CoA => H+ + CoA + Citrate | cytosol | 2.3.3.3, 2.3.3.16, 2.3.3.1, 4.1.3.7 | contig_4_1058319_1057105 | -
rxn00973_c0: citrate hydroxymutase | Citrate <=> Isocitrate | cytosol | 4.2.1.3, 4.2.1.4 | contig_5_6930_5185 | -
rxn00198_c0: Isocitrate:NADP+ oxidoreductase (decarboxylating) | NADP + Isocitrate => CO2 + 2-Oxoglutarate + NADPH | cytosol | 1.1.1.42 | contig_4_1054956_1053967 | -
rxn01387_c0: Isocitrate:NADP+ oxidoreductase (decarboxylating) | NADP + Isocitrate <=> H+ + NADPH + Oxalosuccinate | cytosol | 1.1.1.42 | contig_4_1054956_1053967 | -
rxn00199_c0: oxalosuccinate carboxy-lyase (2-oxoglutarate-forming) | H+ + Oxalosuccinate => CO2 + 2-Oxoglutarate | cytosol | 1.1.1.42 | contig_4_1054956_1053967 | -
rxn15278_c0: Isocitrate:NADP+ oxidoreductase | NADP + D-threo-Isocitric acid <=> H+ + NADPH + Oxalosuccinate | cytosol | 1.1.1.42 | contig_4_1054956_1053967 | -
rxn15279_c0: Isocitrate:NADP+ oxidoreductase | NADP + D-erythro-Isocitric acid <=> H+ + NADPH + Oxalosuccinate | cytosol | 1.1.1.42 | contig_4_1054956_1053967 | -
rxn01388_c0: isocitrate hydro-lyase (cis-aconitate-forming) | Isocitrate <=> H2O + cis-Aconitate | cytosol | 4.2.1.3, 4.2.1.4 | contig_5_6930_5185 | -
rxn00974_c0: citrate hydro-lyase (cis-aconitate-forming) | Citrate <=> H2O + cis-Aconitate | cytosol | 4.2.1.3, 4.2.1.4 | contig_5_6930_5185 | -
rxn15280_c0: isocitrate hydro-lyase (cis-aconitate-forming) | D-threo-Isocitric acid <=> H2O + cis-Aconitate | cytosol | 4.2.1.3, 4.2.1.4 | contig_5_6930_5185 | -
rxn15281_c0: isocitrate hydro-lyase (cis-aconitate-forming) | D-erythro-Isocitric acid <=> H2O + cis-Aconitate | cytosol | 4.2.1.3, 4.2.1.4 | contig_5_6930_5185 | -
rxn15171_c0: citrate hydroxymutase | Citrate <=> D-threo-Isocitric acid | cytosol | 4.2.1.3, 4.2.1.4 | contig_5_6930_5185 | -
rxn15022_c0: Isocitrate:NADP+ oxidoreductase (decarboxylating) | NADP + D-threo-Isocitric acid => CO2 + 2-Oxoglutarate + NADPH | cytosol | 1.1.1.42 | contig_4_1054956_1053967 | -
rxn15172_c0: citrate hydroxymutase | Citrate <=> D-erythro-Isocitric acid | cytosol | 4.2.1.3, 4.2.1.4 | contig_5_6930_5185 | -
rxn15023_c0: Isocitrate:NADP+ oxidoreductase (decarboxylating) | NADP + D-erythro-Isocitric acid => CO2 + 2-Oxoglutarate + NADPH | cytosol | 1.1.1.42 | contig_4_1054956_1053967 | -
rxn00799_c0: (S)-malate hydro-lyase (fumarate-forming) | L-Malate <=> H2O + Fumarate | cytosol | 4.2.1.2 | - | -
rxn08527_c0: fumarate reductase | Fumarate + Menaquinol 8 => Succinate + Menaquinone 8 | cytosol | 1.3.5.1 | (contig_2_332101_333807 or contig_4_202055_200385) and contig_3_155249_153459 | -
rxn09272_c0: fumarate reductase complex (i.e. FRD, involved in anaerobic respiration, repressed in aerobic respiration) | Succinate + Ubiquinone-8 => Fumarate + Ubiquinol-8 | cytosol | 1.3.5.1 | contig_2_332101_333807 or contig_4_202055_200385 | -
rxn08528_c0: fumarate reductase | Fumarate + 2-Demethylmenaquinol 8 => Succinate + 2-Demethylmenaquinone 8 | cytosol | 1.3.5.1 | (contig_2_332101_333807 or contig_4_202055_200385) and contig_3_155249_153459 | -
rxn09417_c0: Succinic dehydrogenase | Succinate + Ubiquinone-6 => Fumarate + Ubiquinol-6 | cytosol | 1.3.5.1 | contig_2_332101_333807 or contig_4_202055_200385 | -
rxn13706_c0: succinate dehydrogenase (menaquinol 7:0 proton) | Fumarate [cytosol] + mql7 [extracellular space] <=> Succinate [cytosol] + Menaquinone 7 [extracellular space] | several | 1.3.5.1 | (contig_2_332101_333807 or contig_4_202055_200385) and contig_3_155249_153459 | -
rxn13707_c0: succinate dehydrogenase (methylmenaquinol 7: 0proton) | Fumarate [cytosol] + methymenaquinol 7 [extracellular space] => Succinate [cytosol] + methylmenaquinone 7 [extracellular space] | several | 1.3.5.1 | (contig_2_332101_333807 or contig_4_202055_200385) and contig_3_155249_153459 | -